Organism: Saccharomyces cerevisiae
Category: Metabolite Pathway / Metabolic

Description:
The biosynthesis of cardiolipin (CL) begins in the endoplasmic reticulum. Glycerone phosphate interacts with an NADPH resulting in the release of NADP and glycerol 3-phosphate. Glycerol 3-phosphate reacts with glycerol-3-phosphate O-acyltransferase resulting in the release of 1-acyl-sn-glycerol 3-phosphate (lysophosphatidic acid or LysoPA). The resulting compound reacts with an acyl-CoA via lysophosphatidate acyltransferase, resulting in the release of a phosphatidic acid (PA or 1,2-diacyl-sn-glycerol 3-phosphate). Phosphatidic acid is transported to the mitochondrial outer membrane. Once in, it gets transported into the mitochondrial inner membrane. The phosphatidic acid reacts with cytidine triphosphate through a phosphatidate cytidyltransferase resulting in the release of a CDP-diacylglycerol (CDP-DG). The resulting compound reacts with a glycerol 3-phosphate through a CDP-diacylglycerol-glycerol-3-phosphate 3-phosphatidyltransferase resulting in the release of cytidine monophosphate and phosphatidylglycerophosphate (PGP). PGP reacts with phosphatidylglycerophosphatase GEP4 resulting in the release of phosphatidylglycerol (PG). PG reacts with a CDP-DG through a cardiolipin synthase resulting in the release of CL and cytidine monophosphate. Cardiolipin remodelling begins with the removal of an acyl chain to form 1-monolysocardiolipin (1-MLCL) via the lipase Cld1p. This is followed by the enzyme Taz1p transferring an acyl chain from a phospholipid (e.g. phosphatidylcholine) to reform cardiolipin.

Reactions and transport:
1. Hydrogen Ion + Glycerone phosphate + NADPH => NADP + Glycerol 3-phosphate
2. (2E)-Hexadecenoyl-CoA + Glycerol 3-phosphate => Coenzyme A + 1-palmitoylglycerol 3-phosphate; catalysed by Glycerol-3-phosphate O-acyltransferase (GPT2, SCT1)
3. Palmityl-CoA + 1-palmitoylglycerol 3-phosphate => Coenzyme A + PA(14:1(11Z)/14:1(11Z)); catalysed by oleoyl-CoA: lysophosphatidate acyltransferase (LOA1, ALE1, TGL4, SLC1, TGL5)
4. Transport: PA(14:1(11Z)/14:1(11Z)) [Mitochondrial Outer Membrane] => PA(14:1(11Z)/14:1(11Z)) [Inner Membrane]; transporter: Ups1/Mdm35p heterodimer (UPS1, MDM35)
5. Transport: PA(14:1(11Z)/14:1(11Z)) [Endoplasmic Reticulum] => PA(14:1(11Z)/14:1(11Z)) [Mitochondrial Outer Membrane]; transporter: ERMES COMPLEX (MMM1, MDM12, MDM10, MDM34)
6. Cytidine triphosphate + PA(14:1(11Z)/14:1(11Z)) + Hydrogen Ion => Pyrophosphate + CDP-DG(14:1(11Z)/14:1(11Z)); catalysed by Phosphatidate cytidylyltransferase (CDS1, TAM41); EC 2.7.7.41
7. CDP-DG(14:1(11Z)/14:1(11Z)) + Glycerol 3-phosphate => Cytidine monophosphate + PGP(16:0/16:0) + Hydrogen Ion; catalysed by CDP-diacylglycerol--glycerol-3-phosphate 3-phosphatidyltransferase (PGS1); EC 2.7.8.5
8. Water + PGP(16:0/16:0) => PG(16:0/16:0) + Phosphate; catalysed by Phosphatidylglycerophosphatase GEP4, mitochondrial (GEP4); EC 3.1.3.27
9. PG(16:0/16:0) + CDP-DG(16:1(9Z)/22:0) => Cytidine monophosphate + Hydrogen Ion + CL(14:1(11Z)/14:1(11Z)/16:1(9Z)/22:0); catalysed by Cardiolipin synthase (CMP-forming) (CRD1); EC 2.7.8.41
10. CL(14:1(11Z)/14:1(11Z)/16:1(9Z)/22:0) => CL(14:1(11Z)/14:1(11Z)/16:1(9Z)/22:0) (the change is not specified)
11. CL(14:1(11Z)/14:1(11Z)/16:1(9Z)/22:0) => 1-MLCL(0:0/16:0/16:0/16:0); catalysed by lipase Cldp1 (CENPK1137D_3078)
12. 1-MLCL(0:0/16:0/16:0/16:0) => 2-MLCL(16:0/16:0/16:0/0:0)
13. 2-MLCL(16:0/16:0/16:0/0:0) => 2-MLCL(16:0/16:0/16:0/0:0) (the change is not specified)
14. 2-MLCL(16:0/16:0/16:0/0:0) => CL(14:1(11Z)/14:1(11Z)/16:1(9Z)/22:0); catalysed by transacylase Taz1p (CENPK1137D_1833)

Proteins:
Glycerol-3-phosphate O-acyltransferase 2 (GPT2, P36148); Glycerol-3-phosphate O-acyltransferase 1 (SCT1, P32784); acyl-CoA:lyso-phospholipid acyltransferase (ALE1, Q08548); Probable 1-acyl-sn-glycerol-3-phosphate acyltransferase (SLC1, P33333); Lipase 4 (TGL4, P36165); Lysophosphatidic acid:oleoyl-CoA acyltransferase 1 (LOA1, Q06508); Lipase 5 (TGL5, Q12043); CDP-diacylglycerol--glycerol-3-phosphate 3-phosphatidyltransferase (PGS1, P25578); Phosphatidate cytidylyltransferase, mitochondrial (TAM41, P53230); Phosphatidylglycerophosphatase GEP4, mitochondrial (GEP4, P38812); Protein UPS1, mitochondrial (UPS1, Q05776); Mitochondrial distribution and morphology protein 34 (MDM34, P53083); Phosphatidate cytidylyltransferase (CDS1, P38221); Mitochondrial distribution and morphology protein 35 (MDM35, O60200); Maintenance of mitochondrial morphology protein 1 (MMM1, P41800); Mitochondrial distribution and morphology protein 10 (MDM10, P18409); Mitochondrial distribution and morphology protein 12 (MDM12, Q92328); Cardiolipin synthase (CMP-forming) (CRD1, Q07560); lipase Cldp1 (CENPK1137D_3078, N1P9W4); transacylase Taz1p (CENPK1137D_1833, N1NWI7)

Metabolites:
(2E)-Hexadecenoyl-CoA; 1-MLCL(0:0/16:0/16:0/16:0); 1-palmitoylglycerol 3-phosphate; 2-MLCL(16:0/16:0/16:0/0:0); CDP-DG(14:1(11Z)/14:1(11Z)); CDP-DG(16:1(9Z)/22:0); CL(14:1(11Z)/14:1(11Z)/16:1(9Z)/22:0); Coenzyme A; Cytidine monophosphate; Cytidine triphosphate; Glycerol 3-phosphate; Glycerone phosphate; Hydrogen Ion; NADP; NADPH; PA(14:1(11Z)/14:1(11Z)); PG(16:0/16:0); PGP(16:0/16:0); Palmityl-CoA; Phosphate; Pyrophosphate; Water

References:
PMID 8196651, PMID 7961476, PMID 15210723, PMID 7476212, PMID 8789261, PMID 9169874, PMID 11544256, PMID 8196765, PMID 24374639, PMID 7608137, PMID 1332308, PMID 8972579, PMID 8203164

Pathway: Cardiolipin Biosynthesis CL(14:1(11Z)/14:1(11Z)/16:1(9Z)/22:0) (SMP0008574, PW009432)